One subsystem of Paracoccus_MinimalMedia_sMMO (Riemer1818/cattlelyst_models_2021), a genome-scale metabolic model of Paracoccus denitrificans: 5 reactions and 6 genes.
The model file names no subsystems; reactions are grouped by the subsystem or pathway that their identifiers have in BiGG, VMH, KEGG or MetaCyc, so a group may be only a fragment of its pathway.

- H2O + 3-Hydroxy-L-kynurenine → L-Alanine + H+ + 3-Hydroxyanthranilate in the cytosol_0. 3-Hydroxy-L-kynurenine hydrolase (EC 3.7.1.3), encoded by fig|266.10.peg.1150.
- H2O + NADP + 5-(2'-Formylethyl)-4,6-dihydroxypicolinate ⇌ NADPH + 2 H+ + 5-(2'-Carboxyethyl)-4,6-dihydroxypicolinate in the cytosol_0. rxn03366 (EC 1.2.1.-), encoded by fig|266.10.peg.2539.
- H2O + NAD + 5-(2'-Formylethyl)-4,6-dihydroxypicolinate ⇌ NADH + 2 H+ + 5-(2'-Carboxyethyl)-4,6-dihydroxypicolinate in the cytosol_0. rxn03365 (EC 1.2.1.-), encoded by fig|266.10.peg.2539.
- H2O + N-Formylkynurenine ⇌ Formate + H+ + L-Kynurenine in the cytosol_0. N-Formyl-L-kynurenine amidohydrolase (EC 3.5.1.9), encoded by fig|266.10.peg.4488.
- H2O + Indole-3-acetamide → NH3 + Indoleacetate in the cytosol_0. Indole-3-acetamide amidohydrolase (EC 3.5.1.4), encoded by fig|266.10.peg.2293 or fig|266.10.peg.3824 or fig|266.10.peg.5251.

Subsystem: Tryptophan metabolism